One subsystem of GCF_020709335.1 (pascalaldo/bigg_models_data), a genome-scale metabolic model of an organism or community that the file does not name: 3 reactions and 3 genes.
The model file names no subsystems; reactions are grouped by the subsystem or pathway that their identifiers have in BiGG, VMH, KEGG or MetaCyc, so a group may be only a fragment of its pathway.

- H2O + 1D-myo-Inositol 1-phosphate -> Myo-Inositol + Phosphate in the cytosol. Myo-inositol 1-phosphatase, encoded by CLOINNGCF_020709335_13670.
- N-Acetyl-D-glucosamine 1-phosphate + UTP + H+ -> Diphosphate + UDP-N-acetyl-D-glucosamine in the cytosol. UDP-N-acetylglucosamine diphosphorylase, encoded by CLOINNGCF_020709335_03160.
- Phosphoenolpyruvate + UDP-N-acetyl-D-glucosamine -> Phosphate + UDP-N-acetyl-3-O-(1-carboxyvinyl)-D-glucosamine in the cytosol. UDP-N-acetylglucosamine 1-carboxyvinyltransferase, encoded by CLOINNGCF_020709335_15200.

Subsystem: Cell Wall/Membrane/Envelope Metabolism